One subsystem of AGORA2 Aggregatibacter aphrophilus W10433, a genome-scale metabolic model of Aggregatibacter aphrophilus W10433, version 2.01: 119 reactions and 102 genes.

reaction | equation | compartment | EC | gene rule | PMID
Demand for ATP, Cytosolic | ATP + Water → ADP + proton + hydrogenphosphate | cytosol | - | - | -
DNA replication | → DNA replication | cytosol | - | Aggregatibacter_aphrophilus_W10433__.RAST.CDS.987 and unknown gene and Aggregatibacter_aphrophilus_W10433__.RAST.CDS.974 and Aggregatibacter_aphrophilus_W10433__.RAST.CDS.1297 and unknown gene and Aggregatibacter_aphrophilus_W10433__.RAST.CDS.65 and Aggregatibacter_aphrophilus_W10433__.RAST.CDS.975 and Aggregatibacter_aphrophilus_W10433__.RAST.CDS.715 and Aggregatibacter_aphrophilus_W10433__.RAST.CDS.867 and unknown gene and Aggregatibacter_aphrophilus_W10433__.RAST.CDS.1899 and Aggregatibacter_aphrophilus_W10433__.RAST.CDS.862 and Aggregatibacter_aphrophilus_W10433__.RAST.CDS.723 and Aggregatibacter_aphrophilus_W10433__.RAST.CDS.1311 and Aggregatibacter_aphrophilus_W10433__.RAST.CDS.808 and unknown genes and Aggregatibacter_aphrophilus_W10433__.RAST.CDS.2040 and unknown gene and Aggregatibacter_aphrophilus_W10433__.RAST.CDS.2039 and unknown gene and Aggregatibacter_aphrophilus_W10433__.RAST.CDS.1631 and (Aggregatibacter_aphrophilus_W10433__.RAST.CDS.555 or Aggregatibacter_aphrophilus_W10433__.RAST.CDS.554) | -
Protein biosynthesis | → Protein biosynthesis | cytosol | - | Aggregatibacter_aphrophilus_W10433__.RAST.CDS.693 and Aggregatibacter_aphrophilus_W10433__.RAST.CDS.683 and Aggregatibacter_aphrophilus_W10433__.RAST.CDS.676 and Aggregatibacter_aphrophilus_W10433__.RAST.CDS.885 and Aggregatibacter_aphrophilus_W10433__.RAST.CDS.1653 and Aggregatibacter_aphrophilus_W10433__.RAST.CDS.678 and Aggregatibacter_aphrophilus_W10433__.RAST.CDS.977 and Aggregatibacter_aphrophilus_W10433__.RAST.CDS.2188 and Aggregatibacter_aphrophilus_W10433__.RAST.CDS.132 and unknown gene and Aggregatibacter_aphrophilus_W10433__.RAST.CDS.695 and Aggregatibacter_aphrophilus_W10433__.RAST.CDS.927 and Aggregatibacter_aphrophilus_W10433__.RAST.CDS.49 and Aggregatibacter_aphrophilus_W10433__.RAST.CDS.2172 and Aggregatibacter_aphrophilus_W10433__.RAST.CDS.679 and Aggregatibacter_aphrophilus_W10433__.RAST.CDS.1581 and (Aggregatibacter_aphrophilus_W10433__.RAST.CDS.698 or Aggregatibacter_aphrophilus_W10433__.RAST.CDS.2200) and Aggregatibacter_aphrophilus_W10433__.RAST.CDS.882 and Aggregatibacter_aphrophilus_W10433__.RAST.CDS.699 and Aggregatibacter_aphrophilus_W10433__.RAST.CDS.1841 and Aggregatibacter_aphrophilus_W10433__.RAST.CDS.360 and Aggregatibacter_aphrophilus_W10433__.RAST.CDS.694 and Aggregatibacter_aphrophilus_W10433__.RAST.CDS.703 and Aggregatibacter_aphrophilus_W10433__.RAST.CDS.688 and Aggregatibacter_aphrophilus_W10433__.RAST.CDS.799 and unknown gene and Aggregatibacter_aphrophilus_W10433__.RAST.CDS.1654 and Aggregatibacter_aphrophilus_W10433__.RAST.CDS.675 and Aggregatibacter_aphrophilus_W10433__.RAST.CDS.833 and Aggregatibacter_aphrophilus_W10433__.RAST.CDS.200 and Aggregatibacter_aphrophilus_W10433__.RAST.CDS.800 and Aggregatibacter_aphrophilus_W10433__.RAST.CDS.690 and Aggregatibacter_aphrophilus_W10433__.RAST.CDS.1265 and Aggregatibacter_aphrophilus_W10433__.RAST.CDS.684 and Aggregatibacter_aphrophilus_W10433__.RAST.CDS.362 and Aggregatibacter_aphrophilus_W10433__.RAST.CDS.649 and Aggregatibacter_aphrophilus_W10433__.RAST.CDS.908 and Aggregatibacter_aphrophilus_W10433__.RAST.CDS.1811 and Aggregatibacter_aphrophilus_W10433__.RAST.CDS.588 and Aggregatibacter_aphrophilus_W10433__.RAST.CDS.687 and unknown gene and Aggregatibacter_aphrophilus_W10433__.RAST.CDS.692 and Aggregatibacter_aphrophilus_W10433__.RAST.CDS.701 and unknown gene and Aggregatibacter_aphrophilus_W10433__.RAST.CDS.335 and Aggregatibacter_aphrophilus_W10433__.RAST.CDS.713 and Aggregatibacter_aphrophilus_W10433__.RAST.CDS.1584 and Aggregatibacter_aphrophilus_W10433__.RAST.CDS.993 and Aggregatibacter_aphrophilus_W10433__.RAST.CDS.680 and Aggregatibacter_aphrophilus_W10433__.RAST.CDS.2004 and Aggregatibacter_aphrophilus_W10433__.RAST.CDS.464 and Aggregatibacter_aphrophilus_W10433__.RAST.CDS.863 and Aggregatibacter_aphrophilus_W10433__.RAST.CDS.2028 and Aggregatibacter_aphrophilus_W10433__.RAST.CDS.2189 and Aggregatibacter_aphrophilus_W10433__.RAST.CDS.1685 and Aggregatibacter_aphrophilus_W10433__.RAST.CDS.700 and Aggregatibacter_aphrophilus_W10433__.RAST.CDS.361 and Aggregatibacter_aphrophilus_W10433__.RAST.CDS.1585 and Aggregatibacter_aphrophilus_W10433__.RAST.CDS.126 and Aggregatibacter_aphrophilus_W10433__.RAST.CDS.689 and (Aggregatibacter_aphrophilus_W10433__.RAST.CDS.2201 or Aggregatibacter_aphrophilus_W10433__.RAST.CDS.805) and Aggregatibacter_aphrophilus_W10433__.RAST.CDS.583 and Aggregatibacter_aphrophilus_W10433__.RAST.CDS.685 and Aggregatibacter_aphrophilus_W10433__.RAST.CDS.2050 and Aggregatibacter_aphrophilus_W10433__.RAST.CDS.830 and Aggregatibacter_aphrophilus_W10433__.RAST.CDS.31 and Aggregatibacter_aphrophilus_W10433__.RAST.CDS.133 and Aggregatibacter_aphrophilus_W10433__.RAST.CDS.1386 and Aggregatibacter_aphrophilus_W10433__.RAST.CDS.123 and Aggregatibacter_aphrophilus_W10433__.RAST.CDS.125 and Aggregatibacter_aphrophilus_W10433__.RAST.CDS.682 and Aggregatibacter_aphrophilus_W10433__.RAST.CDS.1706 and Aggregatibacter_aphrophilus_W10433__.RAST.CDS.681 and Aggregatibacter_aphrophilus_W10433__.RAST.CDS.691 and Aggregatibacter_aphrophilus_W10433__.RAST.CDS.1705 and Aggregatibacter_aphrophilus_W10433__.RAST.CDS.677 and Aggregatibacter_aphrophilus_W10433__.RAST.CDS.696 | -
RNA transcription | → RNA transcription | cytosol | - | unknown genes and Aggregatibacter_aphrophilus_W10433__.RAST.CDS.1014 and Aggregatibacter_aphrophilus_W10433__.RAST.CDS.832 and Aggregatibacter_aphrophilus_W10433__.RAST.CDS.2092 and Aggregatibacter_aphrophilus_W10433__.RAST.CDS.358 and Aggregatibacter_aphrophilus_W10433__.RAST.CDS.359 and unknown gene and Aggregatibacter_aphrophilus_W10433__.RAST.CDS.1819 and Aggregatibacter_aphrophilus_W10433__.RAST.CDS.861 and Aggregatibacter_aphrophilus_W10433__.RAST.CDS.702 and Aggregatibacter_aphrophilus_W10433__.RAST.CDS.978 and Aggregatibacter_aphrophilus_W10433__.RAST.CDS.1253 | -
Boundary reactions, cytosol, leaves the system: 5-deoxyribose.
Boundary reactions, cytosol, both ways: 4,5-dihydroxy-2,3-pentanedione; Produced biomass.
Boundary reactions, extracellular space, both ways: meso-2,6-Diaminoheptanedioate; Acetate; Acetaldehyde; N-acetyl-D-glucosamine; Adenosylcobalamin; 2-Oxoglutarate; L-alanine; L-alanyl-L-aspartate; L-alanyl-L-glutamine; L-alanyl-L-glutamate; L-alanylglycine; L-alanyl-L-histidine; L-alanyl-L-leucine; L-alanyl-L-threonine; Arbutin; L-arginine; L-asparagine; L-aspartate; calcium(2+); Cob(I)alamin; Cob(II)alamin; Cadmium; L-cysteinylglycine; Choline; Citrate; Chloride; Carbon dioxide; Co2+; Cu2+; Ethanol; Fe2+; Fe3+; Folate; Formate; D-Fructose; Fumarate; D-Galactose; galactitol; D-Glucosamine; D-glucose; L-glutamate; Glycyl-L-asparagine; Glycyl-L-aspartate; Glycerol; Glycerol 3-phosphate; Gly-Cys; Glycyl-L-glutamine; Glycyl-L-glutamate; Glycylleucine; Glycyl-L-methionine; Glycylphenylalanine; Glycylproline; Glycyl-L-tyrosine; proton; Water; Hexadecanoate (n-C16:0); Hypoxanthine; L-isoleucine; Indole; potassium; D-lactate; L-lactate; Lactose; L-leucine; L-malate; Maltose; Maltohexaose; maltotriose; D-Mannose; D-Methionine; L-methionine; L-methionyl-L-alanine; L-methionine-R-sulfoxide; L-Methionine Sulfoxide; magnesium; Mn2+; D-Mannitol; Nitrous oxide; Sodium; Ammonium; NMN; Nitric oxide; O2; octadecanoate (n-C18:0); Ornithine; L-phenylalanine; Protoheme; hydrogenphosphate; (R)-Pantothenate; Diphosphate; Phenylpropanoate; L-proline; Putrescine; Raffinose; Salicin; D-glucitol; L-serine; Siroheme; sulfate; Spermidine; Succinate; Sucrose; Thiamin; Trehalose; L-tryptophan; thiosulfate(2-); tetradecanoate (n-C14:0); L-tyrosine; uracil; L-valine; Xanthine; Zinc.

Subsystem: Exchange/demand reaction